# Metabolic pathways - Acinetobacter calcoaceticus (part 6 of 8)
KEGG pathway acal01100
Organism: Acinetobacter calcoaceticus (Prokaryotes > Bacteria > other Gammaproteobacteria > Acinetobacter)
Projected from a reference pathway through KEGG orthologs, so not all of it need apply to this organism.

Further reactions:
  Adenylated molybdopterin <=> Molybdoenzyme molybdenum cofactor. Adenylated molybdopterin + Molybdate <=> Molybdoenzyme molybdenum cofactor + AMP + H2O (R09735, EC 2.10.1.1). Catalysed by molybdopterin molybdotransferase: BUM88_11425.
  L-Serine <=> Pyruvate. L-Serine <=> Pyruvate + Ammonia (R00220, EC 4.3.1.17, 4.3.1.19). Catalysed by L-serine dehydratase: BUM88_06885; threonine dehydratase: BUM88_10975, BUM88_16075.
  8-Amino-7-(carboxyamino)nonanoate <=> Dethiobiotin. 8-Amino-7-(carboxyamino)nonanoate + ATP <=> Dethiobiotin + ADP + Orthophosphate (R12934, EC 6.3.3.3). Catalysed by dethiobiotin synthetase: BUM88_03845.
  1D-myo-Inositol 3-phosphate <=> myo-Inositol. 1D-myo-Inositol 3-phosphate + H2O <=> myo-Inositol + Orthophosphate (R01187, EC 3.1.3.25). Catalysed by myo-inositol-1(or 4)-monophosphatase: BUM88_17510.
  (S)-Malate <=> Pyruvate + CO2. (S)-Malate + NADP+ <=> Pyruvate + CO2 + NADPH + H+ (R00216, EC 1.1.1.40). Catalysed by malate dehydrogenase (oxaloacetate-decarboxylating)(NADP+): BUM88_13375.
  Dihydrolipoylprotein <=> Lipoylprotein. Dihydrolipoylprotein + NAD+ <=> Lipoylprotein + NADH + H+ (R03815, EC 1.8.1.4). Catalysed by dihydrolipoyl dehydrogenase: BUM88_09175, BUM88_15565, BUM88_16850.
  sn-Glycerol 3-phosphate <=> 1-Acyl-sn-glycerol 3-phosphate. sn-Glycerol 3-phosphate + Acyl-CoA <=> 1-Acyl-sn-glycerol 3-phosphate + CoA (R00851, EC 2.3.1.15). Catalysed by glycerol-3-phosphate O-acyltransferase: BUM88_17435.
  1,2-Diacyl-sn-glycerol <=> Triacylglycerol. Triacylglycerol + CoA <=> 1,2-Diacyl-sn-glycerol + Acyl-CoA (R02251, EC 2.3.1.20). Catalysed by wax synthase / diacylglycerol O-acyltransferase: BUM88_15995.
  2,5-Dioxopentanoate <=> 2-Oxoglutarate. 2,5-Dioxopentanoate + NADP+ + H2O <=> 2-Oxoglutarate + NADPH + H+ (R00264, EC 1.2.1.26). Catalysed by 2,5-dioxopentanoate dehydrogenase: BUM88_05365, BUM88_10440, BUM88_10575.
  (S)-1-Pyrroline-5-carboxylate <=> L-Proline. L-Proline + NAD+ <=> (S)-1-Pyrroline-5-carboxylate + NADH + H+ (R01248, EC 1.5.1.2). Catalysed by pyrroline-5-carboxylate reductase: BUM88_03005, BUM88_05910.
  Prephenate <=> 3-(4-Hydroxyphenyl)pyruvate. Prephenate + NAD+ <=> 3-(4-Hydroxyphenyl)pyruvate + CO2 + NADH + H+ (R01728, EC 1.3.1.12). Catalysed by cyclohexadieny/prephenate dehydrogenase / 3-phosphoshikimate 1-carboxyvinyltransferase: BUM88_13040.
  L-Ornithine <=> D-Ornithine (R00672, EC 5.1.1.10). Catalysed by amino-acid racemase: BUM88_12555.
  L-Arogenate <=> L-Phenylalanine. L-Arogenate <=> L-Phenylalanine + H2O + CO2 (R00691, EC 4.2.1.51). Catalysed by chorismate mutase / prephenate dehydratase: BUM88_13045.
  D-Glucose 1-phosphate <=> D-Glucose 6-phosphate (R08639, EC 5.4.2.2). Catalysed by phosphomannomutase / phosphoglucomutase: BUM88_04190.
  Hexadecanoic acid <=> Palmitoyl-CoA. ATP + Hexadecanoic acid + CoA <=> AMP + Palmitoyl-CoA + Diphosphate (R01280, EC 6.2.1.3). Catalysed by long-chain-fatty-acid---CoA ligase: BUM88_00955, BUM88_10250, BUM88_10485.
  Ubiquinone + NADH + H+ => Ubiquinol + NAD+. Ubiquinone + NADH + H+ + 4 H+ <=> Ubiquinol + NAD+ + 4 H+ (R11945, EC 7.1.1.2). Catalysed by NADH-quinone oxidoreductase subunit A: BUM88_03545; NADH-quinone oxidoreductase subunit B: BUM88_03550; NADH-quinone oxidoreductase subunit E: BUM88_03560; NADH-quinone oxidoreductase subunit F: BUM88_03565; NADH-quinone oxidoreductase subunit G: BUM88_03570; NADH-quinone oxidoreductase subunit H: BUM88_03575; NADH-quinone oxidoreductase subunit I: BUM88_03580; NADH-quinone oxidoreductase subunit J: BUM88_03585; NADH-quinone oxidoreductase subunit K: BUM88_03590; NADH-quinone oxidoreductase subunit L: BUM88_03595; NADH-quinone oxidoreductase subunit M: BUM88_03600; NADH-quinone oxidoreductase subunit N: BUM88_03605; NADH-quinone oxidoreductase subunit C/D: BUM88_03555.
  D-Ribose 5-phosphate <=> 5-Phospho-alpha-D-ribose 1-diphosphate. ATP + D-Ribose 5-phosphate <=> AMP + 5-Phospho-alpha-D-ribose 1-diphosphate (R01049, EC 2.7.6.1). Catalysed by ribose-phosphate pyrophosphokinase: BUM88_03945, BUM88_10020.
  2-Oxoadipate <=> Glutaryl-CoA. 2-Oxoadipate + CoA + NAD+ <=> Glutaryl-CoA + CO2 + NADH + H+ (R01933, EC 1.2.1.-). Catalysed by dihydrolipoyl dehydrogenase: BUM88_09175, BUM88_15565, BUM88_16850; 2-oxoglutarate dehydrogenase E2 component (dihydrolipoamide succinyltransferase): BUM88_15570.
  3-Dehydroshikimate <=> 3,4-Dihydroxybenzoate. 3-Dehydroshikimate <=> 3,4-Dihydroxybenzoate + H2O (R01627, EC 4.2.1.118). Catalysed by 3-dehydroshikimate dehydratase: BUM88_10790.
  Malonyl-[acyl-carrier protein] + Hexadecanoyl-[acp] <=> 3-Oxostearoyl-[acp]. Hexadecanoyl-[acp] + Malonyl-[acyl-carrier protein] <=> 3-Oxostearoyl-[acp] + Acyl-carrier protein + CO2 (R07762, EC 2.3.1.179, 2.3.1.41). Catalysed by 3-oxoacyl-[acyl-carrier-protein] synthase I: BUM88_02570, BUM88_04065; 3-oxoacyl-[acyl-carrier-protein] synthase II: BUM88_02585.
  3-Oxostearoyl-[acp] <=> (3R)-3-Hydroxyoctadecanoyl-[acyl-carrier protein]. 3-Oxostearoyl-[acp] + NADPH + H+ <=> (3R)-3-Hydroxyoctadecanoyl-[acyl-carrier protein] + NADP+ (R07763, EC 1.1.1.100). Catalysed by 3-oxoacyl-[acyl-carrier protein] reductase: BUM88_02580, BUM88_03890, BUM88_07000, BUM88_09885, BUM88_10680, BUM88_11685.
  (3R)-3-Hydroxyoctadecanoyl-[acyl-carrier protein] <=> (2E)-Octadecenoyl-[acp]. (3R)-3-Hydroxyoctadecanoyl-[acyl-carrier protein] <=> (2E)-Octadecenoyl-[acp] + H2O (R07764, EC 2.3.1.-, 4.2.1.-). Catalysed by 3-hydroxyacyl-[acyl-carrier-protein] dehydratase: BUM88_11260.
  (2E)-Octadecenoyl-[acp] <=> Octadecanoyl-[acyl-carrier protein]. (2E)-Octadecenoyl-[acp] + NADH + H+ <=> Octadecanoyl-[acyl-carrier protein] + NAD+ (R07765, EC 1.3.1.9). Catalysed by enoyl-[acyl-carrier protein] reductase I: BUM88_02630.
  Retinol <=> Retinal. Retinol + NAD+ <=> Retinal + NADH + H+ (R02124, EC 1.1.1.1). Catalysed by alcohol dehydrogenase: BUM88_11635, BUM88_15660; S-(hydroxymethyl)glutathione dehydrogenase / alcohol dehydrogenase: BUM88_09675.
  CoA <=> Acyl-carrier protein. CoA + Apo-[acyl-carrier protein] <=> Adenosine 3',5'-bisphosphate + Acyl-carrier protein (R01625, EC 2.7.8.7, 2.7.8.-). Catalysed by enterobactin synthetase component D / holo-[acyl-carrier protein] synthase: BUM88_09515; 4'-phosphopantetheinyl transferase: BUM88_00570, BUM88_02595.
  Pantetheine 4'-phosphate <=> Dephospho-CoA. Dephospho-CoA + H2O <=> Pantetheine 4'-phosphate + AMP (R03036, EC 3.6.1.9). Catalysed by nucleoside triphosphate diphosphatase: BUM88_02850.
  Acetoacetyl-CoA <=> Acetoacetate. Succinyl-CoA + Acetoacetate <=> Succinate + Acetoacetyl-CoA (R00410, EC 2.8.3.5). Catalysed by 3-oxoacid CoA-transferase subunit A: BUM88_09330; 3-oxoacid CoA-transferase subunit B: BUM88_09325.
  Acetoacetyl-CoA <=> (S)-3-Hydroxybutanoyl-CoA. (S)-3-Hydroxybutanoyl-CoA + NADP+ <=> Acetoacetyl-CoA + NADPH + H+ (R01976, EC 1.1.1.157). Catalysed by 3-hydroxybutyryl-CoA dehydrogenase: BUM88_06215.
  (S)-3-Hydroxybutanoyl-CoA <=> (R)-3-Hydroxybutanoyl-CoA (R03276, EC 5.1.2.3). Catalysed by 3-hydroxyacyl-CoA dehydrogenase / enoyl-CoA hydratase / 3-hydroxybutyryl-CoA epimerase: BUM88_16420; 3-hydroxyacyl-CoA dehydrogenase / enoyl-CoA hydratase / 3-hydroxybutyryl-CoA epimerase / enoyl-CoA isomerase: BUM88_01440.
  (R)-3-Hydroxybutanoyl-CoA <=> Poly-beta-hydroxybutyrate. n (R)-3-Hydroxybutanoyl-CoA <=> Poly-beta-hydroxybutyrate + n CoA (R04254, EC 2.3.1.304). Catalysed by poly[(R)-3-hydroxyalkanoate] polymerase subunit PhaC: BUM88_12735.
  3-Oxopropanoate <=> beta-Alanine. L-Alanine + 3-Oxopropanoate <=> Pyruvate + beta-Alanine (R00907, EC 2.6.1.18). Catalysed by beta-alanine--pyruvate transaminase: BUM88_10185.
  3-Oxopropanoate <=> beta-Alanine. beta-Alanine + 2-Oxoglutarate <=> 3-Oxopropanoate + L-Glutamate (R00908, EC 2.6.1.19). Catalysed by 4-aminobutyrate aminotransferase: BUM88_18530.
  Propanoyl-CoA <=> Propanoyl phosphate. Propanoyl-CoA + Orthophosphate <=> Propanoyl phosphate + CoA (R00921, EC 2.3.1.8). Catalysed by phosphate acetyltransferase: BUM88_02375.
  Propanoyl-CoA <=> 2-Methylacetoacetyl-CoA. Propanoyl-CoA + Acetyl-CoA <=> CoA + 2-Methylacetoacetyl-CoA (R00927, EC 2.3.1.16). Catalysed by acetyl-CoA acyltransferase: BUM88_01435.
  2,5-Dichloro-4-oxohex-2-enedioate <=> 2,5-Dichloro-carboxymethylenebut-2-en-4-olide. 2,5-Dichloro-carboxymethylenebut-2-en-4-olide + H2O <=> 2,5-Dichloro-4-oxohex-2-enedioate (R06835, EC 3.1.1.45). Catalysed by carboxymethylenebutenolidase: BUM88_09435.
  Fumarate <=> L-Aspartate. L-Aspartate <=> Fumarate + Ammonia (R00490, EC 4.3.1.1). Catalysed by aspartate ammonia-lyase: aspA (BUM88_09290).
  L-Glutamate <=> L-Glutamine. L-Glutamine + H2O <=> L-Glutamate + Ammonia (R00256, EC 3.5.1.2, 3.5.1.38, 6.3.5.5). Catalysed by glutaminase: BUM88_04635; carbamoyl-phosphate synthase large subunit: carB; carbamoyl-phosphate synthase small subunit: BUM88_15480; glutamin-(asparagin-)ase: BUM88_07695.
  2-Oxoglutaramate <=> 2-Oxoglutarate. 2-Oxoglutaramate + H2O <=> 2-Oxoglutarate + Ammonia (R00269, EC 3.5.1.3). Catalysed by omega-amidase: BUM88_00350.
  L-Glutamate <=> D-Glutamate (R00260, EC 5.1.1.3). Catalysed by glutamate racemase: BUM88_01835, BUM88_19180.
  2-Oxoglutarate <=> L-Glutamate. 2 L-Glutamate + NADP+ <=> L-Glutamine + 2-Oxoglutarate + NADPH + H+ (R00114, EC 1.4.1.13). Catalysed by glutamate synthase (NADPH) large chain: BUM88_17930; glutamate synthase (NADPH) small chain: BUM88_17925.
  L-Glutamate <=> (S)-1-Pyrroline-5-carboxylate. (S)-1-Pyrroline-5-carboxylate + NAD+ + 2 H2O <=> L-Glutamate + NADH + H+ (R00707, EC 1.2.1.88). Catalysed by RHH-type transcriptional regulator, proline utilization regulon repressor / proline dehydrogenase / delta 1-pyrroline-5-carboxylate dehydrogenase: putA.
  2-Oxoglutarate <=> L-Glutamate. L-Glutamate + NAD+ + H2O <=> 2-Oxoglutarate + Ammonia + NADH + H+ (R00243, EC 1.4.1.3). Catalysed by glutamate dehydrogenase (NAD(P)+): BUM88_17670.
  Glyoxylate <=> Glycolate. Glycolate + NADP+ <=> Glyoxylate + NADPH + H+ (R00465, EC 1.1.1.79). Catalysed by glyoxylate/hydroxypyruvate/2-ketogluconate reductase: BUM88_12890.
  (4R)-4-Hydroxy-2-oxoglutarate <=> L-erythro-4-Hydroxyglutamate. L-erythro-4-Hydroxyglutamate + 2-Oxoglutarate <=> (4R)-4-Hydroxy-2-oxoglutarate + L-Glutamate (R05052, EC 2.6.1.1). Catalysed by aspartate aminotransferase: BUM88_14040, BUM88_14705.
  L-erythro-4-Hydroxyglutamate <=> L-1-Pyrroline-3-hydroxy-5-carboxylate. L-1-Pyrroline-3-hydroxy-5-carboxylate + NAD+ + 2 H2O <=> L-erythro-4-Hydroxyglutamate + NADH + H+ (R04444, EC 1.2.1.88). Catalysed by RHH-type transcriptional regulator, proline utilization regulon repressor / proline dehydrogenase / delta 1-pyrroline-5-carboxylate dehydrogenase: putA.
  L-erythro-4-Hydroxyglutamate <=> L-1-Pyrroline-3-hydroxy-5-carboxylate. L-1-Pyrroline-3-hydroxy-5-carboxylate + NADP+ + 2 H2O <=> L-erythro-4-Hydroxyglutamate + NADPH + H+ (R04445, EC 1.2.1.88). Catalysed by RHH-type transcriptional regulator, proline utilization regulon repressor / proline dehydrogenase / delta 1-pyrroline-5-carboxylate dehydrogenase: putA.
  L-erythro-4-Hydroxyglutamate <=> L-4-Hydroxyglutamate semialdehyde. L-erythro-4-Hydroxyglutamate + NADH + H+ <=> L-4-Hydroxyglutamate semialdehyde + NAD+ + H2O (R05051, EC 1.2.1.88). Catalysed by RHH-type transcriptional regulator, proline utilization regulon repressor / proline dehydrogenase / delta 1-pyrroline-5-carboxylate dehydrogenase: putA.
  Hydroxypyruvate <=> 2-Hydroxy-3-oxopropanoate (R01394, EC 5.3.1.22). Catalysed by hydroxypyruvate isomerase: BUM88_02805.
  L-Aspartate <=> D-Aspartate (R00491, EC 5.1.1.13). Catalysed by aspartate racemase: BUM88_17610.
  Pyruvate <=> (S)-Lactate. (S)-Lactate + 2 Ferricytochrome c <=> Pyruvate + 2 Ferrocytochrome c + 2 H+ (R00196, EC 1.1.2.3). Catalysed by L-lactate dehydrogenase (cytochrome): lldD (BUM88_00295).
  Acetate <=> Acetyl adenylate. ATP + Acetate <=> Diphosphate + Acetyl adenylate (R00316, EC 6.2.1.1). Catalysed by acetyl-CoA synthetase: BUM88_00495, BUM88_18720.
  Acetyl adenylate <=> Acetyl-CoA. Acetyl adenylate + CoA <=> AMP + Acetyl-CoA (R00236, EC 6.2.1.1). Catalysed by acetyl-CoA synthetase: BUM88_00495, BUM88_18720.
  Acetaldehyde <=> Acetate. Acetaldehyde + NADP+ + H2O <=> Acetate + NADPH + H+ (R00711, EC 1.2.1.-). Catalysed by aldehyde dehydrogenase: BUM88_11970.
  (R)-Lactate <=> Methylglyoxal. (R)-Lactate <=> Methylglyoxal + H2O (R09796, EC 4.2.1.130). Catalysed by D-lactate dehydratase / protein deglycase: BUM88_15940.
  Pyruvate <=> Acetyl-CoA. Pyruvate + CoA + NAD+ <=> Acetyl-CoA + CO2 + NADH + H+ (R00209, EC 1.2.1.104). Catalysed by pyruvate dehydrogenase E1 component: BUM88_18815; dihydrolipoyl dehydrogenase: BUM88_09175, BUM88_15565, BUM88_16850; pyruvate dehydrogenase E2 component (dihydrolipoyllysine-residue acetyltransferase): BUM88_09170, BUM88_18810.
  Pyruvate <=> (R)-Lactate. (R)-Lactate + NAD+ <=> Pyruvate + NADH + H+ (R00704, EC 1.1.1.28). Catalysed by D-lactate dehydrogenase (quinone): BUM88_00300.
  Pyruvate <=> L-Cysteine. L-Cysteine + H2O <=> Hydrogen sulfide + Pyruvate + Ammonia (R00782, EC 4.4.1.13). Catalysed by cysteine-S-conjugate beta-lyase: BUM88_17395.
  L-Cystine <=> Thiocysteine. L-Cystine + H2O <=> Pyruvate + Ammonia + Thiocysteine (R02408, EC 4.4.1.13). Catalysed by cysteine-S-conjugate beta-lyase: BUM88_17395.
  L-Cysteate <=> 3-Sulfopyruvate. L-Cysteate + 2-Oxoglutarate <=> 3-Sulfopyruvate + L-Glutamate (R02433, EC 2.6.1.1). Catalysed by aspartate aminotransferase: BUM88_14040, BUM88_14705.
  D-Alanine <=> D-Alanyl-D-alanine. ATP + 2 D-Alanine <=> ADP + Orthophosphate + D-Alanyl-D-alanine (R01150, EC 6.3.2.4). Catalysed by D-alanine-D-alanine ligase: BUM88_18850.
  Pyruvate <=> Mercaptopyruvate. Mercaptopyruvate + Thioredoxin <=> Hydrogen sulfide + Pyruvate + Thioredoxin disulfide (R03105, EC 2.8.1.2). Catalysed by thiosulfate/3-mercaptopyruvate sulfurtransferase: BUM88_19095.
  L-Cysteine <=> D-Cysteine (R00903, EC 5.1.1.10). Catalysed by amino-acid racemase: BUM88_12555.
  3-Sulfinylpyruvate <=> 3-Sulfino-L-alanine. 3-Sulfino-L-alanine + 2-Oxoglutarate <=> 3-Sulfinylpyruvate + L-Glutamate (R02619, EC 2.6.1.1). Catalysed by aspartate aminotransferase: BUM88_14040, BUM88_14705.
  3-Sulfino-L-alanine <=> Sulfur dioxide. 3-Sulfino-L-alanine <=> L-Alanine + Sulfur dioxide (R00863, EC 4.1.1.12). Catalysed by aspartate 4-decarboxylase: BUM88_12690.
  L-Cysteine + [Enzyme]-cysteine <=> [Enzyme]-S-sulfanylcysteine. [Enzyme]-cysteine + L-Cysteine <=> [Enzyme]-S-sulfanylcysteine + L-Alanine (R07460, EC 2.8.1.7). Catalysed by cysteine desulfurase: BUM88_08865.
  Pyruvate <=> (R)-Lactate. (R)-Lactate + Quinone <=> Pyruvate + Hydroquinone (R11591, EC 1.1.5.12). Catalysed by D-lactate dehydrogenase (quinone): BUM88_00300.
  Mercaptopyruvate <=> L-Cysteine. L-Cysteine + 2-Oxoglutarate <=> Mercaptopyruvate + Glutamate (R00896, EC 2.6.1.1). Catalysed by aspartate aminotransferase: BUM88_14040, BUM88_14705.
  Oxaloacetate <=> L-Aspartate. L-Aspartate + H2O + Oxygen <=> Oxaloacetate + Ammonia + Hydrogen peroxide (R00357, EC 1.4.3.16). Catalysed by L-aspartate oxidase: BUM88_14795.
  2-Oxoglutarate <=> Succinyl-CoA. 2-Oxoglutarate + CoA + NAD+ <=> Succinyl-CoA + CO2 + NADH + H+ (R08549, EC 1.2.1.105). Catalysed by 2-oxoglutarate dehydrogenase E1 component: BUM88_15575; dihydrolipoyl dehydrogenase: BUM88_09175, BUM88_15565, BUM88_16850; 2-oxoglutarate dehydrogenase E2 component (dihydrolipoamide succinyltransferase): BUM88_15570.
  D-Glutamate <=> D-Glutamine. D-Glutamine + H2O <=> D-Glutamate + Ammonia (R01579, EC 3.5.1.2, 3.5.1.38). Catalysed by glutaminase: BUM88_04635; glutamin-(asparagin-)ase: BUM88_07695.
  L-Glutamine <=> D-Glutamine (R00579, EC 5.1.1.10). Catalysed by amino-acid racemase: BUM88_12555.
  Long-chain acyl-[acyl-carrier protein] <=> 5'-Methylthioadenosine. Acyl-[acyl-carrier protein] + S-Adenosyl-L-methionine <=> Acyl-carrier protein + 5'-Methylthioadenosine + N-Acyl-L-homoserine lactone (R08940, EC 2.3.1.184). Catalysed by acyl homoserine lactone synthase: BUM88_00520.
  5'-Methylthioadenosine <=> 5'-S-Methyl-5'-thioinosine. 5'-Methylthioadenosine + H2O <=> 5'-S-Methyl-5'-thioinosine + Ammonia (R09660, EC 3.5.4.31). Catalysed by 5-methylthioadenosine/S-adenosylhomocysteine deaminase: BUM88_06360.
  2-Methylpropanoyl-CoA <=> 2-Methylprop-2-enoyl-CoA. 2-Methylpropanoyl-CoA + Acceptor <=> 2-Methylprop-2-enoyl-CoA + Reduced acceptor (R02661, EC 1.3.8.1, 1.3.8.7). Catalysed by butyryl-CoA dehydrogenase: BUM88_00500; acyl-CoA dehydrogenase: BUM88_05395, BUM88_08905, BUM88_10290, BUM88_10745, BUM88_17020.
  2-Methylprop-2-enoyl-CoA <=> (S)-3-Hydroxyisobutyryl-CoA. 2-Methylprop-2-enoyl-CoA + H2O <=> (S)-3-Hydroxyisobutyryl-CoA (R04224, EC 4.2.1.17). Catalysed by enoyl-CoA hydratase: BUM88_00505, BUM88_06205, BUM88_07085; 3-hydroxyacyl-CoA dehydrogenase / enoyl-CoA hydratase / 3-hydroxybutyryl-CoA epimerase: BUM88_16420; 3-hydroxyacyl-CoA dehydrogenase / enoyl-CoA hydratase / 3-hydroxybutyryl-CoA epimerase / enoyl-CoA isomerase: BUM88_01440.
  (S)-3-Hydroxyisobutyrate <=> (S)-Methylmalonate semialdehyde. (S)-3-Hydroxyisobutyrate + NAD+ <=> (S)-Methylmalonate semialdehyde + NADH + H+ (R05066, EC 1.1.1.31). Catalysed by 3-hydroxyisobutyrate dehydrogenase: BUM88_00490, BUM88_16270.
  (S)-Methylmalonate semialdehyde <=> Propanoyl-CoA. (S)-Methylmalonate semialdehyde + CoA + NAD+ <=> Propanoyl-CoA + CO2 + NADH + H+ (R00935, EC 1.2.1.27). Catalysed by malonate-semialdehyde dehydrogenase (acetylating) / methylmalonate-semialdehyde dehydrogenase: BUM88_00485, BUM88_10180.
  (S)-Methylmalonate semialdehyde <=> L-3-Aminoisobutanoate. L-Alanine + (S)-Methylmalonate semialdehyde <=> Pyruvate + L-3-Aminoisobutanoate (R04187, EC 2.6.1.18). Catalysed by beta-alanine--pyruvate transaminase: BUM88_10185.
  (9Z,12Z,15Z)-Octadecatrienoic acid <=> Phosphatidylcholine. Phosphatidylcholine + H2O <=> 1-Acyl-sn-glycero-3-phosphocholine + (9Z,12Z,15Z)-Octadecatrienoic acid (R07859, EC 3.1.1.4). Catalysed by phospholipase A1/A2: BUM88_10990.
  (9Z,12Z,15Z)-Octadecatrienoic acid <=> Phosphatidylcholine. Phosphatidylcholine + H2O <=> 2-Acyl-sn-glycero-3-phosphocholine + (9Z,12Z,15Z)-Octadecatrienoic acid (R07860, EC 3.1.1.32). Catalysed by phospholipase A1/A2: BUM88_10990.
  D-Phenylalanine <=> Phenylpyruvate. D-Phenylalanine + H2O + Quinone <=> Phenylpyruvate + Ammonia + Hydroquinone (R01374, EC 1.4.5.1). Catalysed by D-amino-acid dehydrogenase: BUM88_00455, BUM88_11355.
  Phenylpyruvate <=> 2-Hydroxyphenylacetate. Phenylpyruvate + Oxygen <=> 2-Hydroxyphenylacetate + CO2 (R01372, EC 1.13.11.27). Catalysed by 4-hydroxyphenylpyruvate dioxygenase: BUM88_19265.
  2-Phenylacetamide <=> Phenylacetic acid. 2-Phenylacetamide + H2O <=> Phenylacetic acid + Ammonia (R02540, EC 3.5.1.4). Catalysed by amidase: BUM88_06950, BUM88_10710.
  Phenylacetic acid <=> Phenylacetaldehyde. Phenylacetaldehyde + NAD+ + H2O <=> Phenylacetic acid + NADH + H+ (R02536, EC 1.2.1.39). Catalysed by phenylacetaldehyde dehydrogenase: BUM88_10650.
  L-Phenylalanine <=> 2-Phenylacetamide. L-Phenylalanine + Oxygen <=> 2-Phenylacetamide + CO2 (R00698, EC 1.11.1.21). Catalysed by catalase-peroxidase: BUM88_01995.
  4-Hydroxyphenylacetaldehyde <=> 4-Hydroxyphenylacetate. 4-Hydroxyphenylacetaldehyde + NAD+ + H2O <=> 4-Hydroxyphenylacetate + NADH + H+ (R02695, EC 1.2.1.39). Catalysed by phenylacetaldehyde dehydrogenase: BUM88_10650.
  4-Hydroxyphenylacetate <=> 3,4-Dihydroxyphenylacetate. 4-Hydroxyphenylacetate + Oxygen + NADH + H+ <=> 3,4-Dihydroxyphenylacetate + NAD+ + H2O (R02698, EC 1.14.14.9). Catalysed by 4-hydroxyphenylacetate 3-hydroxylase, reductase component: BUM88_10670.
  Feruloyl-CoA <=> 4-Hydroxy-3-methoxyphenyl-beta-hydroxypropanoyl-CoA. Feruloyl-CoA + H2O <=> 4-Hydroxy-3-methoxyphenyl-beta-hydroxypropanoyl-CoA (R05772, EC 4.1.2.61). Catalysed by feruloyl-CoA hydratase/lyase: BUM88_05410.
  4-Hydroxy-3-methoxyphenyl-beta-hydroxypropanoyl-CoA <=> 4-Hydroxy-3-methoxy-benzaldehyde. 4-Hydroxy-3-methoxyphenyl-beta-hydroxypropanoyl-CoA <=> 4-Hydroxy-3-methoxy-benzaldehyde + Acetyl-CoA (R05773, EC 4.1.2.61). Catalysed by feruloyl-CoA hydratase/lyase: BUM88_05410.
  4-Hydroxy-3-methoxy-benzaldehyde <=> Vanillate. 4-Hydroxy-3-methoxy-benzaldehyde + NAD+ + H2O <=> Vanillate + NADH + H+ (R05699, EC 1.2.1.67). Catalysed by vanillin dehydrogenase: BUM88_05405.
  Ferulate <=> Feruloyl-CoA. Ferulate + CoA + ATP <=> Feruloyl-CoA + Products of ATP breakdown (R05744, EC 6.2.1.34). Catalysed by trans-feruloyl-CoA synthase: BUM88_05400.
  4-Coumaryl alcohol <=> p-Hydroxyphenyl lignin (R04007, EC 1.11.1.21). Catalysed by catalase-peroxidase: BUM88_01995.
  Coniferyl alcohol <=> Guaiacyl lignin (R02596, EC 1.11.1.21). Catalysed by catalase-peroxidase: BUM88_01995.
  Sinapyl alcohol <=> Syringyl lignin (R03919, EC 1.11.1.21). Catalysed by catalase-peroxidase: BUM88_01995.
  Itaconate <=> Itaconyl-CoA. ATP + Itaconate + CoA <=> ADP + Orthophosphate + Itaconyl-CoA (R02404, EC 6.2.1.5). Catalysed by succinyl-CoA synthetase alpha subunit: BUM88_15555; succinyl-CoA synthetase beta subunit: BUM88_15560.
  GTP <=> GMP. GTP + H2O <=> GMP + Diphosphate (R00426, EC 3.6.1.9). Catalysed by nucleoside triphosphate diphosphatase: BUM88_02850.
  GTP <=> Guanosine 3'-diphosphate 5'-triphosphate. ATP + GTP <=> AMP + Guanosine 3'-diphosphate 5'-triphosphate (R00429, EC 2.7.6.5). Catalysed by GTP pyrophosphokinase: BUM88_02840; GTP diphosphokinase / guanosine-3',5'-bis(diphosphate) 3'-diphosphatase: BUM88_17875.
  Guanosine 3'-diphosphate 5'-triphosphate <=> Guanosine 3',5'-bis(diphosphate). Guanosine 3'-diphosphate 5'-triphosphate + H2O <=> Guanosine 3',5'-bis(diphosphate) + Orthophosphate (R03409, EC 3.6.1.11, 3.6.1.40). Catalysed by exopolyphosphatase / guanosine-5'-triphosphate,3'-diphosphate pyrophosphatase: BUM88_02990.
  Guanosine 3',5'-bis(diphosphate) <=> GDP. Guanosine 3',5'-bis(diphosphate) + H2O <=> GDP + Diphosphate (R00336, EC 3.1.7.2). Catalysed by GTP diphosphokinase / guanosine-3',5'-bis(diphosphate) 3'-diphosphatase: BUM88_17875.
  GTP <=> 3',5'-Cyclic GMP. GTP <=> 3',5'-Cyclic GMP + Diphosphate (R00434, EC 4.6.1.1). Catalysed by adenylate cyclase: BUM88_08835.
  Guanine <=> GMP. GMP + Diphosphate <=> Guanine + 5-Phospho-alpha-D-ribose 1-diphosphate (R01229, EC 2.4.2.22, 2.4.2.8). Catalysed by hypoxanthine phosphoribosyltransferase: BUM88_19655; xanthine phosphoribosyltransferase: BUM88_17140.
  Xanthine <=> Xanthosine 5'-phosphate. Xanthosine 5'-phosphate + Diphosphate <=> Xanthine + 5-Phospho-alpha-D-ribose 1-diphosphate (R02142, EC 2.4.2.22, 2.4.2.8). Catalysed by hypoxanthine phosphoribosyltransferase: BUM88_19655; xanthine phosphoribosyltransferase: BUM88_17140.
  Xanthosine 5'-phosphate <=> Xanthosine. Xanthosine 5'-phosphate + H2O <=> Xanthosine + Orthophosphate (R02719, EC 3.1.3.5). Catalysed by 5'-nucleotidase: BUM88_09575; 5'/3'-nucleotidase: BUM88_13660, BUM88_14325.
  Xanthosine <=> Xanthine. Xanthosine + Orthophosphate <=> Xanthine + alpha-D-Ribose 1-phosphate (R02297, EC 2.4.2.1). Catalysed by purine/pyrimidine-nucleoside phosphorylase: BUM88_01545.
  dGTP <=> dGMP. dGTP + H2O <=> dGMP + Diphosphate (R01855, EC 3.6.1.-). Catalysed by XTP/dITP diphosphohydrolase: BUM88_02310.
  dGTP <=> Deoxyguanosine. dGTP + H2O <=> Deoxyguanosine + Triphosphate (R01856, EC 3.1.5.1). Catalysed by dGTPase: BUM88_14920.
  Deoxyguanosine <=> dGMP. dGMP + H2O <=> Deoxyguanosine + Orthophosphate (R01968, EC 3.1.3.5). Catalysed by 5'-nucleotidase: BUM88_09575; 5'/3'-nucleotidase: BUM88_13660, BUM88_14325.
  Dihydrofolate <=> Folate. Dihydrofolate + NAD+ <=> Folate + NADH + H+ (R02235, EC 1.5.1.3). Catalysed by dihydrofolate reductase: BUM88_02250.
  Folate <=> Tetrahydrofolate. Tetrahydrofolate + 2 NAD+ <=> Folate + 2 NADH + 2 H+ (R00937, EC 1.5.1.3). Catalysed by dihydrofolate reductase: BUM88_02250.
  Tetrahydrofolate <=> 10-Formyltetrahydrofolate. 10-Formyltetrahydrofolate + H2O <=> Formate + Tetrahydrofolate (R00944, EC 3.5.1.10). Catalysed by formyltetrahydrofolate deformylase: BUM88_02220.
  Folinic acid <=> 5,10-Methenyltetrahydrofolate. ATP + Folinic acid + H+ <=> ADP + Orthophosphate + 5,10-Methenyltetrahydrofolate (R02301, EC 6.3.3.2). Catalysed by 5-formyltetrahydrofolate cyclo-ligase: BUM88_04995.
  Tetrahydrofolate <=> 10-Formyltetrahydrofolate. L-Methionyl-tRNA + 10-Formyltetrahydrofolate <=> Tetrahydrofolate + N-Formylmethionyl-tRNA (R03940, EC 2.1.2.9). Catalysed by methionyl-tRNA formyltransferase: BUM88_19470.
  Tetrahydrofolate <=> 5,10-Methenyltetrahydrofolate. 5'-Phosphoribosylglycinamide + 5,10-Methenyltetrahydrofolate + H2O <=> 5'-Phosphoribosyl-N-formylglycinamide + Tetrahydrofolate (R04326, EC 2.1.2.2). Catalysed by phosphoribosylglycinamide formyltransferase 1: BUM88_15030.
  Folate <=> Tetrahydrofolate. Tetrahydrofolate + 2 NADP+ <=> Folate + 2 NADPH + 2 H+ (R00940, EC 1.5.1.3). Catalysed by dihydrofolate reductase: BUM88_02250.
  Dihydrofolate <=> Folate. Dihydrofolate + NADP+ <=> Folate + NADPH + H+ (R02236, EC 1.5.1.3). Catalysed by dihydrofolate reductase: BUM88_02250.
  L-Methionine <=> Methanethiol. O-Acetyl-L-homoserine + Methanethiol <=> L-Methionine + Acetate (R00651, EC 2.5.1.49). Catalysed by O-acetylhomoserine (thiol)-lyase: BUM88_18105.
  Thiosulfate <=> Sulfite. Thiosulfate + Cyanide ion <=> Sulfite + Thiocyanate (R01931, EC 2.8.1.1). Catalysed by thiosulfate/3-mercaptopyruvate sulfurtransferase: BUM88_19095.
  P1,P4-Bis(5'-adenosyl)tetraphosphate <=> ADP. P1,P4-Bis(5'-adenosyl)tetraphosphate + H2O <=> 2 ADP (R00125, EC 3.6.1.41). Catalysed by bis(5'-nucleosyl)-tetraphosphatase (symmetrical): BUM88_16940.
  Adenosine <=> Adenine. Adenosine + Orthophosphate <=> Adenine + alpha-D-Ribose 1-phosphate (R01561, EC 2.4.2.1). Catalysed by purine-nucleoside/S-methyl-5'-thioadenosine phosphorylase / adenosine deaminase: BUM88_04000; purine/pyrimidine-nucleoside phosphorylase: BUM88_01545.
  ATP <=> AMP. ATP + H2O <=> AMP + Diphosphate (R00087, EC 3.6.1.9). Catalysed by nucleoside triphosphate diphosphatase: BUM88_02850.
  ATP <=> 3',5'-Cyclic AMP. ATP <=> 3',5'-Cyclic AMP + Diphosphate (R00089, EC 4.6.1.1). Catalysed by adenylate cyclase: BUM88_08835.
  3',5'-Cyclic AMP <=> AMP. 3',5'-Cyclic AMP + H2O <=> AMP (R00191, EC 3.1.4.53). Catalysed by 3',5'-cyclic-AMP phosphodiesterase: BUM88_01155.
  dADP <=> dAMP. ATP + dAMP <=> ADP + dADP (R01547, EC 2.7.4.3). Catalysed by adenylate kinase: BUM88_04950.
  dAMP <=> Deoxyadenosine. dAMP + H2O <=> Deoxyadenosine + Orthophosphate (R02088, EC 3.1.3.5). Catalysed by 5'-nucleotidase: BUM88_09575; 5'/3'-nucleotidase: BUM88_13660, BUM88_14325.
  Deoxyadenosine <=> Deoxyinosine. Deoxyadenosine + H2O <=> Deoxyinosine + Ammonia (R02556, EC 3.5.4.4). Catalysed by adenosine deaminase: BUM88_03280.
  Dimethyl sulfone <=> Methanesulfonic acid. Dimethyl sulfone + 2 Reduced FMN + 2 Oxygen <=> Methanesulfonic acid + Formaldehyde + 2 FMN + 2 H2O (R10203, EC 1.14.14.35). Catalysed by dimethylsulfone monooxygenase: BUM88_18705.
  Methanesulfonic acid <=> Sulfite. Methanesulfonic acid + Reduced FMN + Oxygen <=> FMN + Sulfite + H2O + Formaldehyde (R10206, EC 1.14.14.34, 1.14.14.5). Catalysed by FMN reductase: BUM88_18700; alkanesulfonate monooxygenase: BUM88_00060, BUM88_09720, BUM88_09775, BUM88_09820, BUM88_09855.
  Cob(I)yrinate a,c diamide <=> Adenosyl cobyrinate a,c diamide. Cob(I)yrinate a,c diamide + ATP <=> Adenosyl cobyrinate a,c diamide + Triphosphate (R05220, EC 2.5.1.17). Catalysed by cob(I)alamin adenosyltransferase: BUM88_16540.
  Hypoxanthine <=> Adenine. Adenine + H2O <=> Hypoxanthine + Ammonia (R01244, EC 3.5.4.2). Catalysed by adenine deaminase: BUM88_05555.
  IMP <=> Hypoxanthine. IMP + Diphosphate <=> Hypoxanthine + 5-Phospho-alpha-D-ribose 1-diphosphate (R01132, EC 2.4.2.8). Catalysed by hypoxanthine phosphoribosyltransferase: BUM88_19655.
  Dimethylallyl diphosphate <=> tRNA containing 6-isopentenyladenosine. Dimethylallyl diphosphate + tRNA adenine <=> Diphosphate + tRNA containing 6-isopentenyladenosine (R01122, EC 2.5.1.75). Catalysed by tRNA dimethylallyltransferase: BUM88_12030.
  3-Methyl-2-oxobutanoic acid <=> L-Valine. L-Valine + Pyruvate <=> 3-Methyl-2-oxobutanoic acid + L-Alanine (R01215, EC 2.6.1.66). Catalysed by alanine-synthesizing transaminase: BUM88_07705.
  D-Fructose 1-phosphate <=> Glycerone phosphate. D-Fructose 1-phosphate <=> Glycerone phosphate + D-Glyceraldehyde (R02568, EC 4.1.2.13). Catalysed by fructose-bisphosphate aldolase, class II: BUM88_08535.
